Urea cycle in Staphylococcus aureus M1
Subsystem of AGORA2 Staphylococcus aureus M1, a genome-scale metabolic model of Staphylococcus aureus M1, version 2.01. It holds 6 reactions and 7 genes.

- Acetyl-CoA + L-glutamate => N-acetyl-L-glutamate(2-) + CoA + H+ in the cytosol. N-acetylglutamate synthase (EC 2.3.1.1), encoded by 1305598.3.187_19_1.peg or 1305598.3.187_19_1.peg.
- N(2)-acetyl-L-ornithine + H2O <=> Acetate + Ornithine in the cytosol. Acetylornithine deacetylase, reversible (EC 3.5.1.14, 3.5.1.16), encoded by 1305598.3.189_15.peg.
- Carbamoyl phosphate + Ornithine <=> L-citrulline + H+ + phosphate in the cytosol. ornithine carbamoyltransferase (EC 2.1.3.3), encoded by 1305598.3.1057_21.peg or 1305598.3.2611_21.peg or 1305598.3.43_21.peg.
- 2-acetamido-5-oxopentanoate + NADP+ + phosphate <=> N-acetyl-L-gamma-glutamyl phosphate(3-) + H+ + NADPH in the cytosol. N-acetyl-g-glutamyl-phosphate reductase (EC 1.2.1.38), encoded by 1305598.3.186.peg.
- L-arginine + H2O => Ornithine + Urea in the cytosol. Arginase (EC 3.5.3.1), encoded by BN843_RS11655.
- S-Adenosylmethioninamine + Putrescine => 5-Methylthioadenosine + H+ + Spermidine in the cytosol. Spermidine Synthase (EC 2.5.1.16), no gene assigned.

Genes: 1305598.3.187_19_1.peg, 1305598.3.189_15.peg, 1305598.3.186.peg, BN843_RS11655, 1305598.3.1057_21.peg, 1305598.3.2611_21.peg, 1305598.3.43_21.peg